One subsystem of Path2Models BMID000000142452, a genome-scale metabolic model of Paenibacillus mucilaginosus K02: 2 reactions and 3 genes.
The model assigns no subsystems; reactions are grouped by the KEGG pathway of their KEGG reaction, so a group may be only a fragment of its pathway. Arrows are two-way because the pipeline did not curate directions.

reaction | equation | compartment | EC | gene rule | PMID
(R)-3-Hydroxybutanoate:NAD+ oxidoreductase | (R)-3-hydroxybutanoate + NAD(+) <=> H(+) + NADH(2-) + acetoacetate | intracellular | 1.1.1.30 | B2K_14365 | -
succinyl-CoA:acetoacetate CoA-transferase | acetoacetate + succinyl-CoA(5-) <=> acetoacetyl-CoA(4-) + succinate(2-) | intracellular | 2.8.3.5 | B2K_14370 or B2K_14380 | -

Genes: B2K_14365, B2K_14370, B2K_14380

Subsystem: Synthesis and degradation of ketone bodies